A KEGG organism pathway
Organism: Lactococcus lactis subsp. lactis Il1403 (Prokaryotes > Bacteria > Bacilli > Lactococcus)
Projected from a reference pathway through KEGG orthologs, so not all of it need apply to this organism.

Genes:
  secY (L0333): preprotein translocase SecY subunit [K03076]
  secE (L158071): preprotein translocase SecE subunit [K03073]
  secG (L0338): protein-export protein SecG [K03075]
  ywaB (L184708): unknown protein [K03210]
  ybdC (L131778): hypothetical protein [K03217]
  yfgG (L164312): conserved hypothetical protein [K03217]
  secA (L0334): preprotein translocase SecA subunit [K03070; EC 7.4.2.8]
  ffh (L0158): signal recognition particle protein Ffh [K03106; EC 3.6.5.4]
  ftsY (L0206): cell division protein FtsY [K03110]
  sipL (L0337): signal peptidase I [K03100; EC 3.4.21.89]
  lspA (L0335): lipoprotein signal peptidase [K03101; EC 3.4.23.36]

Name of this pathway: Protein export - Lactococcus lactis subsp. lactis Il1403
KEGG pathway lla03060
Class: Genetic Information Processing > Folding, sorting and degradation

The protein export is the active transport of proteins from the cytoplasm to the exterior of the cell, or to the periplasmic compartment in Gram-negative bacteria. The sec dependent pathway is the general protein export system that transports newly synthesized proteins into or across the cell membrane. The translocation channel is formed from a conserved trimeric membrane protein complex, called the Sec61/SecY complex. The twin-arginine translocation (Tat) pathway is another protein transport system that transports folded proteins in bacteria, archaea, and chloroplasts. Many Tat systems comprise three functionally different membrane proteins, TatA, TatB, and TatC, but TatA and TatE seem to have overlapping functions, with TatA having by far the more important role.
